One subsystem of Path2Models BMID000000142178, a genome-scale metabolic model of butyrate-producing bacterium SSC/2: 4 reactions and 3 genes.
The model assigns no subsystems; reactions are grouped by the KEGG pathway of their KEGG reaction, so a group may be only a fragment of its pathway. Arrows are two-way because the pipeline did not curate directions.

reaction | equation | compartment | EC | gene rule | PMID
Gentisate:oxygen 1,2-oxidoreductase (decyclizing) | H(+) + 3-maleylpyruvate <=> dioxygen + 2,5-dihydroxybenzoate | intracellular | 1.13.11.4 | CL2_02520 | -
L-Tyrosine:oxygen oxidoreductase (deaminating) | H(+) + H2O + dioxygen + L-tyrosine zwitterion <=> H(+) + NH4(+) + 3-(4-hydroxyphenyl)pyruvate + hydrogen peroxide | intracellular | 1.4.3.2 | CL2_25750 or CL2_25760 | -
L-tyrosine:2-oxoglutarate aminotransferase | 2-oxoglutarate + L-tyrosine zwitterion <=> 3-(4-hydroxyphenyl)pyruvate + L-glutamate | intracellular | 2.6.1.1, 2.6.1.5, 2.6.1.57, 2.6.1.9 | CL2_25750 or CL2_25760 | -
L-tyrosine:pyruvate aminotransferase | pyruvate + L-tyrosine zwitterion <=> 3-(4-hydroxyphenyl)pyruvate + L-alanine zwitterion | intracellular | 2.6.1.58 | CL2_25750 or CL2_25760 | -

Genes: CL2_02520, CL2_25750, CL2_25760

Subsystem: Tyrosine metabolism